Fatty acid elongation in Aggregatibacter actinomycetemcomitans
Subsystem of 714.700 (emmamglass/ProbioticsAndWomensHealth), a genome-scale metabolic model of Aggregatibacter actinomycetemcomitans. It holds 8 reactions and 2 genes.
The model file names no subsystems; reactions are grouped by the subsystem or pathway that their identifiers have in BiGG, VMH, KEGG or MetaCyc, so a group may be only a fragment of its pathway.
Identifiers like aao:ANH9381_0412 are KEGG genes, often of other species, which seem to stand in for this genome's matching genes.

1. Acetyl-Coa C-Acyltransferase, Putative / 3-Ketoacyl-Coa Thiolase, Putative, EC 2.3.1.16, 2.3.1.9
   Butyryl-CoA + Acetyl-CoA ⇌ 3-Oxohexanoyl-CoA + CoA  (cytosol)
   Genes: aao:ANH9381_0412

2. Enoyl-Coa Hydratase (C8:0), EC 4.2.1.17, 4.2.1.74
   (S)-Hydroxyoctanoyl-CoA ⇌ (2E)-Octenoyl-CoA + H2O  (cytosol)
   Genes: dex:HWD60_13890

3. Enoyl-Coa Hydratase (C6:0), EC 4.2.1.-, 4.2.1.17, 4.2.1.74
   (S)-Hydroxyhexanoyl-CoA ⇌ (2E)-Hexenoyl-CoA + H2O  (cytosol)
   Genes: dex:HWD60_13890

4. Enoyl-Coa Hydratase (C14:0), EC 4.2.1.17, 4.2.1.74
   (S)-3-Hydroxytetradecanoyl-CoA ⇌ (2E)-Tetradecenoyl-CoA + H2O  (cytosol)
   Genes: dex:HWD60_13890

5. Enoyl-Coa Hydratase (C12:0), EC 4.2.1.17, 4.2.1.74
   (S)-3-Hydroxydodecanoyl-CoA ⇌ (2E)-Dodecenoyl-CoA + H2O  (cytosol)
   Genes: dex:HWD60_13890

6. Enoyl-Coa Hydratase (C10:0), EC 4.2.1.17, 4.2.1.74
   (S)-Hydroxydecanoyl-CoA ⇌ (2E)-Decenoyl-CoA + H2O  (cytosol)
   Genes: dex:HWD60_13890

7. (3S)-3-Hydroxyacyl-CoA hydro-lyase, EC 4.2.1.-, 4.2.1.134, 4.2.1.17
   (S)-3-Hydroxyacyl-CoA ⇌ trans-2-Enoyl-CoA + H2O  (cytosol)
   Genes: dex:HWD60_13890

8. Enoyl-Coa Hydratase (C16:0), EC 4.2.1.17, 4.2.1.74
   (S)-3-Hydroxyhexadecanoyl-CoA ⇌ (2E)-Hexadecenoyl-CoA + H2O  (cytosol)
   Genes: dex:HWD60_13890